Transport in Treponema pallidum
Subsystem of 160.25 (emmamglass/Bacterial_Pathogens_GENRE_Database), a genome-scale metabolic model of Treponema pallidum. It holds 39 reactions.
The model file names no subsystems; reactions are grouped by the subsystem or pathway that their identifiers have in BiGG, VMH, KEGG or MetaCyc, so a group may be only a fragment of its pathway.

1. Chloride/Proton Antiport (rxn08233_c)
   2 Cl- [extracellular] + H+ [extracellular] <-> 2 Cl- [cytosol] + H+ [cytosol]

2. Intracellular_FADH2_transport (rxn31570_c)
   FADH2 [extracellular] <-> FADH2 [cytosol]

3. Mitochondrial thiamine pyrophosphate carrier 1 (rxn13096_c)
   TPP [extracellular] <-> TPP [cytosol]

4. Transport of dethiobiotin, mitochondrial (rxn13121_c)
   Dethiobiotin [extracellular] <-> Dethiobiotin [cytosol]

5. rxn11316 (rxn11316_c)
   3-Methyl-2-oxobutanoate [extracellular] <-> 3-Methyl-2-oxobutanoate [cytosol]

6. manganese transport in via proton symport (rxn05618_c), EC 2.A.55.-.-
   Mn2+ [extracellular] + H+ [extracellular] <-> Mn2+ [cytosol] + H+ [cytosol]

7. Cotransport of L-histidine and H+ (rxn44825_c)
   2 L-Histidine [extracellular] + 2 H+ [extracellular] <-> 2 H+ [cytosol] + 2 L-Histidine [cytosol]

8. electrogenic potassium:proton antiport (rxn41398_c)
   2 H+ [extracellular] + K+ [extracellular] <-> 2 H+ [cytosol] + K+ [cytosol]

9. magnesium (Mg+2) transport in/out via proton antiport (periplasm) (rxn08921_c)
   Mg [extracellular] + 2 H+ [extracellular] <-> 2 H+ [cytosol] + Mg [cytosol]

10. deoxyinosine transport via diffusion (extracellular to periplasm) (rxn08344_c)
   Deoxyinosine [extracellular] <-> Deoxyinosine [cytosol]

11. fatty acid peroxisomal transport (rxn09841_c)
   hexacosanoate [extracellular] <-> hexacosanoate [cytosol]

12. Sulfite Reductase (menaquinone) (rxn13745_c)
   3 mql7 [extracellular] + H+ [extracellular] + Sulfite [extracellular] <-> 3 Menaquinone 7 [cytosol] + 3 H2O [cytosol] + H+ [cytosol] + H2S [cytosol]

13. Co(III) Reductase: S. oneidensis (rxn13678_c)
   2 Co3+ [extracellular] + mql7 [extracellular] <-> 2 Co2+ [cytosol] + 2 H+ [cytosol] + Menaquinone 7 [cytosol]

14. cobalt (Co+2) transport via diffusion (extracellular to periplasm) (rxn08241_c)
   Co2+ [extracellular] <-> Co2+ [cytosol]

15. calcium (Ca+2) transport out via proton antiport (periplasm) (rxn08185_c), EC 2.A.19.-.-
   Ca2+ [extracellular] + H+ [extracellular] <-> Ca2+ [cytosol] + H+ [cytosol]

16. Dipeptide transport (met-ala) (rxn30281_c)
   L-met-L-ala [extracellular] <-> L-met-L-ala [cytosol]

17. 3-Methyl-2-oxopentanoate transport, diffusion, mitochondrial (rxn09798_c)
   3MOP [extracellular] <-> 3MOP [cytosol]

18. phosphatidylethanolamine mitochondrial transport, yeast-specific (rxn09725_c)
   Phosphatidylethanolamine [extracellular] <-> Phosphatidylethanolamine [cytosol]

19. ATP-dependent permease AUS1 (rxn33673_c)
   Episterol [extracellular] <-> Episterol [cytosol]

20. Light_rxn_1 (rxn31584_c)
   2 NADPH [cytosol] + O2 [cytosol] + 14 H+ [cytosol] -> 2 H2O [extracellular] + 2 NADP [cytosol] + 12 H+ [extracellular]

21. L-threonine  via sodium symport (periplasm) (rxn09306_c)
   L-Threonine [extracellular] + Na+ [extracellular] <-> L-Threonine [cytosol] + Na+ [cytosol]

22. Trans-Rxnbwi-115362.Ce.Maizeexp.Asn_Asn (rxn05220_c)
   L-Asparagine [extracellular] <-> L-Asparagine [cytosol]

23. Cotransport of L-methionine and H+ (rxn47471_c)
   2 L-Methionine [extracellular] + 2 H+ [extracellular] <-> 2 L-Methionine [cytosol] + 2 H+ [cytosol]

24. Cotransport of L-cysteine and H+ (rxn47074_c)
   2 H+ [extracellular] + 2 L-Cysteine [extracellular] <-> 2 H+ [cytosol] + 2 L-Cysteine [cytosol]

25. GTP/GDP translocase, mitochondrial (electroneutral) (rxn13307_c)
   H+ [extracellular] <-> GDP [cytosol] + GTP [cytosol] + H+ [cytosol]

26. sodium independent glutamine/arginine exchange (rxn27379_c)
   L-Arginine [extracellular] + L-Glutamine [extracellular] <-> L-Arginine [cytosol] + L-Glutamine [cytosol]

27. - (rxn32942_c)
   Campesterol [extracellular] <-> Campesterol [cytosol]

28. Cotransport of L-leucine and H+ (rxn46214_c)
   2 H+ [extracellular] + 2 L-Leucine [extracellular] <-> 2 H+ [cytosol] + 2 L-Leucine [cytosol]

29. L-Lysine Transport Out Via Proton Antiport Reversible (rxn05305_c)
   L-Lysine [extracellular] + H+ [extracellular] <-> L-Lysine [cytosol] + H+ [cytosol]

30. aspartate-glutamate peroxisomal shuttle (rxn09865_c)
   L-Glutamate [extracellular] + L-Aspartate [extracellular] <-> L-Glutamate [cytosol] + L-Aspartate [cytosol]

31. - (rxn32502_c)
   L-Glutamate [extracellular] + L-Proline [extracellular] <-> L-Glutamate [cytosol] + L-Proline [cytosol]

32. Cotransport of L-serine and H+ (rxn42988_c)
   2 L-Serine [extracellular] + 2 H+ [extracellular] <-> 2 L-Serine [cytosol] + 2 H+ [cytosol]

33. L-Valine Transport In Via Sodium Symport (rxn05242_c)
   L-Valine [extracellular] + Na+ [extracellular] <-> L-Valine [cytosol] + Na+ [cytosol]

34. Cotransport of L-phenylalanine and H+ (rxn40745_c)
   2 L-Phenylalanine [extracellular] + 2 H+ [extracellular] <-> 2 L-Phenylalanine [cytosol] + 2 H+ [cytosol]

35. Cotransport of L-alanine and H+ (rxn47859_c)
   2 L-Alanine [extracellular] + 2 H+ [extracellular] <-> 2 L-Alanine [cytosol] + 2 H+ [cytosol]

36. Cotransport of L-glycine and H+ (rxn42058_c)
   2 Glycine [extracellular] + 2 H+ [extracellular] <-> 2 Glycine [cytosol] + 2 H+ [cytosol]

37. Trans-Rxnbwi-115637.Ce.Maizeexp.Trp_Trp (rxn05663_c), EC 2.A.3.1.-
   L-Tryptophan [extracellular] + H+ [extracellular] <-> L-Tryptophan [cytosol] + H+ [cytosol]

38. Trans-Rxnbwi-115637.Ce.Maizeexp.Tyr_Tyr (rxn05301_c), EC 2.A.3.1.-
   L-Tyrosine [extracellular] + H+ [extracellular] <-> H+ [cytosol] + L-Tyrosine [cytosol]

39. L-Isoleucine Transport In Via Sodium Symport (rxn05241_c)
   L-Isoleucine [extracellular] + Na+ [extracellular] <-> L-Isoleucine [cytosol] + Na+ [cytosol]